One subsystem of Path2Models BMID000000140536, a genome-scale metabolic model of Rickettsia prowazekii str. Dachau: 5 reactions and 3 genes.
The model assigns no subsystems; reactions are grouped by the KEGG pathway of their KEGG reaction, so a group may be only a fragment of its pathway. Arrows are two-way because the pipeline did not curate directions.

reaction | equation | compartment | EC | gene rule | PMID
L-Glutamate:ammonia ligase (ADP-forming) | H(+) + L-glutamine zwitterion + ADP + phosphate <-> NH4(+) + ATP + L-glutamate | intracellular | 6.3.1.2 | MA3_02415 | -
L-glutamate:NAD+ oxidoreductase (deaminating) | H2O + NAD(+) + L-glutamate <-> H(+) + NADH(2-) + NH4(+) + 2-oxoglutarate | intracellular | 1.4.1.2, 1.4.1.3, 1.4.1.4 | MA3_03715 or MA3_00440 | -
L-glutamate:NAD+ oxidoreductase (transaminating) | H(+) + NADH(2-) + 2-oxoglutarate + L-glutamine zwitterion <-> NAD(+) + 2 L-glutamate | intracellular | 1.4.1.14 | MA3_00440 or MA3_03715 | -
L-Glutamate:NADP+ oxidoreductase (transaminating) | H(+) + 2-oxoglutarate + L-glutamine zwitterion + NADPH <-> NADP(+) + 2 L-glutamate | intracellular | 1.4.1.13 | MA3_00440 or MA3_03715 | -
L-Glutamate:NADP+ oxidoreductase (deaminating) | H2O + NADP(+) + L-glutamate <-> H(+) + NH4(+) + 2-oxoglutarate + NADPH | intracellular | 1.4.1.13, 1.4.1.2, 1.4.1.3, 1.4.1.4 | MA3_00440 or MA3_03715 | -

Subsystem: Nitrogen metabolism